Nucleotide Salvage Pathway in an organism or community that the file does not name
Subsystem of iRH830_blood.smbl (St659/SodalisFBAEvolution), a genome-scale metabolic model of an organism or community that the file does not name. It holds 92 reactions.
The model file names no subsystems; reactions are grouped by the subsystem or pathway that their identifiers have in BiGG, VMH, KEGG or MetaCyc, so a group may be only a fragment of its pathway.

1. Adenylate kinase, EC 2.7.4.3
   AMP C10H12N5O7P + ATP C10H12N5O13P3 -> 2 ADP C10H12N5O10P2  (cytosol)
   Rhea http://identifiers.org/rhea/12976

2. Adentylate kinase (ITP)
   AMP C10H12N5O7P + ITP C10H11N4O14P3 <-> ADP C10H12N5O10P2 + IDP C10H11N4O11P2  (cytosol)
   Rhea http://identifiers.org/rhea/29870

3. Adenylate cyclase, EC 4.6.1.1
   ATP C10H12N5O13P3 -> CAMP C10H11N5O6P + Diphosphate  (cytosol)
   Rhea http://identifiers.org/rhea/15392

4. ADPribose diphosphatase, EC 3.6.1.13
   ADPribose C15H21N5O14P2 + H2O -> AMP C10H12N5O7P + 2 H+ + Alpha-D-Ribose 5-phosphate  (cytosol)

5. AMP nucleosidase, EC 3.2.2.4
   AMP C10H12N5O7P + H2O -> Adenine + Alpha-D-Ribose 5-phosphate  (cytosol)

6. Adenine phosphoribosyltransferase, EC 2.4.2.7, 2.4.2.8
   Adenine + 5-Phospho-alpha-D-ribose 1-diphosphate -> AMP C10H12N5O7P + Diphosphate  (cytosol)
   Rhea http://identifiers.org/rhea/16612

7. Purine-nucleoside phosphorylase (Adenosine), EC 2.4.2.1
   Adenosine + Phosphate <-> Adenine + Alpha-D-Ribose 1-phosphate  (cytosol)
   Rhea http://identifiers.org/rhea/27645

8. Purine-nucleoside phosphorylase (Deoxyadenosine), EC 2.4.2.1
   Deoxyadenosine + Phosphate <-> 2-Deoxy-D-ribose 1-phosphate + Adenine  (cytosol)
   Rhea http://identifiers.org/rhea/27742

9. Deoxyuridine phosphorylase, EC 2.4.2.1, 2.4.2.2, 2.4.2.3
   Deoxyuridine + Phosphate <-> 2-Deoxy-D-ribose 1-phosphate + Uracil  (cytosol)
   Rhea http://identifiers.org/rhea/22827

10. Purine-nucleoside phosphorylase (Deoxyguanosine), EC 2.4.2.1, 2.4.2.4
   Deoxyguanosine + Phosphate <-> 2-Deoxy-D-ribose 1-phosphate + Guanine  (cytosol)
   Rhea http://identifiers.org/rhea/27738

11. Purine-nucleoside phosphorylase (Deoxyinosine), EC 2.4.2.1, 2.4.2.4
   Deoxyinosine + Phosphate <-> 2-Deoxy-D-ribose 1-phosphate + Hypoxanthine  (cytosol)
   Rhea http://identifiers.org/rhea/27750

12. Thymidine phosphorylase, EC 2.4.2.2, 2.4.2.4
   Phosphate + Thymidine C10H14N2O5 <-> 2-Deoxy-D-ribose 1-phosphate + Thymine C5H6N2O2  (cytosol)
   Rhea http://identifiers.org/rhea/16037

13. Hypoxanthine phosphoribosyltransferase (Hypoxanthine), EC 2.4.2.8
   Hypoxanthine + 5-Phospho-alpha-D-ribose 1-diphosphate -> IMP C10H11N4O8P + Diphosphate  (cytosol)
   Rhea http://identifiers.org/rhea/17974

14. 5'-nucleotidase (IMP), EC 3.1.3.5, 3.1.3.99
   H2O + IMP C10H11N4O8P -> Inosine + Phosphate  (cytosol)
   Rhea http://identifiers.org/rhea/27721

15. Purine-nucleoside phosphorylase (Inosine), EC 2.4.2.1, 2.4.2.15
   Inosine + Phosphate <-> Hypoxanthine + Alpha-D-Ribose 1-phosphate  (cytosol)
   Rhea http://identifiers.org/rhea/27646

16. Purine-nucleoside phosphorylase (Guanosine), EC 2.4.2.1, 2.4.2.15
   Guanosine + Phosphate <-> Guanine + Alpha-D-Ribose 1-phosphate  (cytosol)
   Rhea http://identifiers.org/rhea/13234

17. Guanine deaminase, EC 3.5.4.3
   Guanine + H2O + H+ -> Ammonium + Xanthine  (cytosol)
   Rhea http://identifiers.org/rhea/14668

18. Purine-nucleoside phosphorylase (Xanthosine), EC 2.4.2.-, 2.4.2.1
   Phosphate + Xanthosine <-> Alpha-D-Ribose 1-phosphate + Xanthine  (cytosol)
   Rhea http://identifiers.org/rhea/27638

19. Pyrimidine-nucleoside phosphorylase (uracil), EC 2.4.2.2, 2.4.2.3
   Phosphate + Uridine <-> Alpha-D-Ribose 1-phosphate + Uracil  (cytosol)
   Rhea http://identifiers.org/rhea/24390

20. Uracil phosphoribosyltransferase, EC 2.4.2.9
   5-Phospho-alpha-D-ribose 1-diphosphate + Uracil -> Diphosphate + UMP C9H11N2O9P  (cytosol)
   Rhea http://identifiers.org/rhea/13020

21. 5'-nucleotidase (UMP), EC 3.1.3.5
   H2O + UMP C9H11N2O9P -> Phosphate + Uridine  (cytosol)
   Rhea http://identifiers.org/rhea/29360

22. Uridine kinase (GTP:Uridine), EC 2.7.1.48
   GTP C10H12N5O14P3 + Uridine -> GDP C10H12N5O11P2 + H+ + UMP C9H11N2O9P  (cytosol)
   Rhea http://identifiers.org/rhea/27650

23. UMP kinase, EC 2.7.4.14, 2.7.4.22, 2.7.4.4
   ATP C10H12N5O13P3 + UMP C9H11N2O9P <-> ADP C10H12N5O10P2 + UDP C9H11N2O12P2  (cytosol)
   Rhea http://identifiers.org/rhea/24401

24. Nucleoside-diphosphate kinase (ATP:UDP), EC 2.7.4.6
   ATP C10H12N5O13P3 + UDP C9H11N2O12P2 -> ADP C10H12N5O10P2 + UTP C9H11N2O15P3  (cytosol)
   Rhea http://identifiers.org/rhea/25098

25. Nucleoside triphosphate pyrophosphorylase (utp), EC 3.6.1.8, 3.6.1.9
   H2O + UTP C9H11N2O15P3 -> H+ + Diphosphate + UMP C9H11N2O9P  (cytosol)
   Rhea http://identifiers.org/rhea/29397

26. Ribonucleoside triphosphate reductase  UTP, EC 1.17.4.2
   Reduced thioredoxin + UTP C9H11N2O15P3 -> DUTP C9H11N2O14P3 + H2O + Oxidized thioredoxin  (cytosol)

27. DUTP diphosphatase, EC 3.6.1.-, 3.6.1.23, 3.6.1.9
   DUTP C9H11N2O14P3 + H2O -> DUMP C9H11N2O8P + H+ + Diphosphate  (cytosol)
   Rhea http://identifiers.org/rhea/10251

28. 5'-nucleotidase (dUMP), EC 3.1.3.5, 3.1.3.89
   DUMP C9H11N2O8P + H2O -> Deoxyuridine + Phosphate  (cytosol)
   Rhea http://identifiers.org/rhea/29356

29. Deoxyuridine kinase (ATP:Deoxyuridine), EC 2.7.1.145, 2.7.1.21
   ATP C10H12N5O13P3 + Deoxyuridine -> ADP C10H12N5O10P2 + DUMP C9H11N2O8P + H+  (cytosol)
   Rhea http://identifiers.org/rhea/28209

30. Thymidylate synthase, EC 2.1.1.45
   DUMP C9H11N2O8P + 5,10-Methylenetetrahydrofolate -> 7,8-Dihydrofolate + DTMP C10H13N2O8P  (cytosol)
   Rhea http://identifiers.org/rhea/12104

31. DTMP kinase, EC 2.7.4.12, 2.7.4.13, 2.7.4.9
   ATP C10H12N5O13P3 + DTMP C10H13N2O8P <-> ADP C10H12N5O10P2 + DTDP C10H13N2O11P2  (cytosol)
   Rhea http://identifiers.org/rhea/13520

32. Nucleoside-diphosphate kinase (ATP:dTDP), EC 2.7.4.6
   ATP C10H12N5O13P3 + DTDP C10H13N2O11P2 -> ADP C10H12N5O10P2 + DTTP C10H13N2O14P3  (cytosol)
   Rhea http://identifiers.org/rhea/27682

33. Nucleoside triphosphate pyrophosphorylase (dttp), EC 3.6.1.19, 3.6.1.9
   DTTP C10H13N2O14P3 + H2O -> DTMP C10H13N2O8P + H+ + Diphosphate  (cytosol)
   Rhea http://identifiers.org/rhea/28535

34. 5'-nucleotidase (dTMP), EC 3.1.3.35, 3.1.3.5, 3.1.3.89
   DTMP C10H13N2O8P + H2O -> Phosphate + Thymidine C10H14N2O5  (cytosol)
   Rhea http://identifiers.org/rhea/11082

35. Thymidine kinase (ATP:thymidine), EC 2.7.1.145, 2.7.1.21
   ATP C10H12N5O13P3 + Thymidine C10H14N2O5 -> ADP C10H12N5O10P2 + DTMP C10H13N2O8P + H+  (cytosol)
   Rhea http://identifiers.org/rhea/19132

36. Uridylate kinase (dUMP), EC 2.7.4.13, 2.7.4.4, 2.7.4.9
   ATP C10H12N5O13P3 + DUMP C9H11N2O8P <-> ADP C10H12N5O10P2 + DUDP C9H11N2O11P2  (cytosol)
   Rhea http://identifiers.org/rhea/30657

37. Nucleoside-diphosphate kinase (ATP:dUDP), EC 2.7.4.6
   ATP C10H12N5O13P3 + DUDP C9H11N2O11P2 -> ADP C10H12N5O10P2 + DUTP C9H11N2O14P3  (cytosol)
   Rhea http://identifiers.org/rhea/28582

38. Ribonucleoside-diphosphate reductase (UDP), EC 1.17.4.1
   Reduced thioredoxin + UDP C9H11N2O12P2 -> DUDP C9H11N2O11P2 + H2O + Oxidized thioredoxin  (cytosol)

39. Ribonucleoside-diphosphate reductase (UDP) (glutaredoxin)
   Glutaredoxin (reduced) + UDP C9H11N2O12P2 -> DUDP C9H11N2O11P2 + Glutaredoxin (oxidized) + H2O  (cytosol)

40. Xanthine phosphoribosyltransferase, EC 2.4.2.22, 2.4.2.8
   5-Phospho-alpha-D-ribose 1-diphosphate + Xanthine -> Diphosphate + Xanthosine 5'-phosphate  (cytosol)
   Rhea http://identifiers.org/rhea/10802

41. 5'-nucleotidase (XMP), EC 3.1.3.5
   H2O + Xanthosine 5'-phosphate -> Phosphate + Xanthosine  (cytosol)
   Rhea http://identifiers.org/rhea/28531

42. Guanine phosphoribosyltransferase, EC 2.4.2.22, 2.4.2.7, 2.4.2.8
   Guanine + 5-Phospho-alpha-D-ribose 1-diphosphate -> GMP C10H12N5O8P + Diphosphate  (cytosol)
   Rhea http://identifiers.org/rhea/25427

43. Guanylate kinase (GMP:ATP), EC 2.7.4.8
   ATP C10H12N5O13P3 + GMP C10H12N5O8P <-> ADP C10H12N5O10P2 + GDP C10H12N5O11P2  (cytosol)
   Rhea http://identifiers.org/rhea/20783

44. 5'-nucleotidase (GMP), EC 3.1.3.5
   GMP C10H12N5O8P + H2O -> Guanosine + Phosphate  (cytosol)
   Rhea http://identifiers.org/rhea/27716

45. Ap4A hydrolase, EC 3.6.1.41
   P1,P4-Bis(5'-adenosyl) tetraphosphate + H2O -> 2 ADP C10H12N5O10P2 + 2 H+  (cytosol)
   Rhea http://identifiers.org/rhea/24255

46. Ap5A hydrolase, EC 3.6.1.61
   P1,P5-Bis(5'-adenosyl) pentaphosphate + H2O -> ADP C10H12N5O10P2 + ATP C10H12N5O13P3 + 2 H+  (cytosol)
   Rhea http://identifiers.org/rhea/30530

47. Cytosine deaminase, EC 3.5.4.1
   Cytosine + H2O + H+ -> Ammonium + Uracil  (cytosol)
   Rhea http://identifiers.org/rhea/20608

48. Gp4G hydrolase
   P1,P4-Bis(5'-guanosyl) tetraphosphate + H2O -> 2 GDP C10H12N5O11P2 + 2 H+  (cytosol)
   Rhea http://identifiers.org/rhea/30206

49. Nucleoside-diphosphate kinase (ATP:GDP), EC 2.7.4.6
   ATP C10H12N5O13P3 + GDP C10H12N5O11P2 <-> ADP C10H12N5O10P2 + GTP C10H12N5O14P3  (cytosol)
   Rhea http://identifiers.org/rhea/27688

50. Nicotinate-nucleotide adenylyltransferase, EC 2.7.7.1, 2.7.7.18
   ATP C10H12N5O13P3 + H+ + Nicotinate D-ribonucleotide <-> Deamino-NAD+ + Diphosphate  (cytosol)
   Rhea http://identifiers.org/rhea/22860

51. 5'-nucleotidase (dIMP)
   DIMP C10H12N4O7P + H2O -> Deoxyinosine + Phosphate  (cytosol)
   Rhea http://identifiers.org/rhea/29386

52. 5'-nucleotidase (AMP), EC 3.1.3.5
   AMP C10H12N5O7P + H2O -> Adenosine + Phosphate  (cytosol)
   Rhea http://identifiers.org/rhea/29378

53. Adenosine deaminase, EC 3.5.4.4
   Adenosine + H2O + H+ -> Inosine + Ammonium  (cytosol)
   Rhea http://identifiers.org/rhea/24411

54. Adenosine kinase, EC 2.7.1.20, 2.7.1.74
   Adenosine + ATP C10H12N5O13P3 -> ADP C10H12N5O10P2 + AMP C10H12N5O7P + H+  (cytosol)
   Rhea http://identifiers.org/rhea/20827

55. Nucleoside-triphosphatase (ITP), EC 3.6.1, 3.6.1.5
   H2O + ITP C10H11N4O14P3 -> H+ + IDP C10H11N4O11P2 + Phosphate  (cytosol)
   Rhea http://identifiers.org/rhea/28331

56. Nucleoside-triphosphatase (GTP), EC 3.6.1.15, 3.6.1.5, 3.6.5.1
   GTP C10H12N5O14P3 + H2O -> GDP C10H12N5O11P2 + H+ + Phosphate  (cytosol)
   Rhea http://identifiers.org/rhea/19671

57. Nucleoside triphosphate pyrophosphorylase (gtp), EC 3.6.1.-, 3.6.1.8, 3.6.1.9
   GTP C10H12N5O14P3 + H2O -> GMP C10H12N5O8P + H+ + Diphosphate  (cytosol)
   Rhea http://identifiers.org/rhea/29391

58. Nucleoside triphosphate pyrophosphorylase (atp), EC 3.6.1.8, 3.6.1.9
   ATP C10H12N5O13P3 + H2O -> AMP C10H12N5O7P + H+ + Diphosphate  (cytosol)
   Rhea http://identifiers.org/rhea/14248

59. Nucleoside triphosphate pyrophosphorylase (itp), EC 3.6.1.-, 3.6.1.8, 3.6.1.9
   H2O + ITP C10H11N4O14P3 -> H+ + IMP C10H11N4O8P + Diphosphate  (cytosol)
   Rhea http://identifiers.org/rhea/29399

60. Nucleoside triphosphate tripolyhydrolase
   GTP C10H12N5O14P3 + H2O -> Guanosine + Inorganic triphosphate  (cytosol)
   Rhea http://identifiers.org/rhea/30562

61. Ribonucleoside-diphosphate reductase (ADP), EC 1.17.4.1
   ADP C10H12N5O10P2 + Reduced thioredoxin -> DADP C10H12N5O9P2 + H2O + Oxidized thioredoxin  (cytosol)

62. Deoxyadenylate kinase, EC 2.7.4.11, 2.7.4.13, 2.7.4.3
   ATP C10H12N5O13P3 + DAMP C10H12N5O6P <-> ADP C10H12N5O10P2 + DADP C10H12N5O9P2  (cytosol)
   Rhea http://identifiers.org/rhea/23103

63. Nucleoside-diphosphate kinase (ATP:dADP), EC 2.7.4.6
   ATP C10H12N5O13P3 + DADP C10H12N5O9P2 -> ADP C10H12N5O10P2 + DATP C10H12N5O12P3  (cytosol)
   Rhea http://identifiers.org/rhea/27677

64. Nucleoside triphosphate pyrophosphorylase (datp), EC 3.6.1.19, 3.6.1.9
   DATP C10H12N5O12P3 + H2O -> DAMP C10H12N5O6P + H+ + Diphosphate  (cytosol)
   Rhea http://identifiers.org/rhea/28337

65. 5'-nucleotidase (dAMP), EC 3.1.3.5, 3.1.3.89
   DAMP C10H12N5O6P + H2O -> Deoxyadenosine + Phosphate  (cytosol)
   Rhea http://identifiers.org/rhea/29374

66. Deoxyadenosine deaminase, EC 3.5.4.4
   Deoxyadenosine + H2O + H+ -> Deoxyinosine + Ammonium  (cytosol)
   Rhea http://identifiers.org/rhea/28193

67. Ribonucleoside-diphosphate reductase (ADP) (glutaredoxin)
   ADP C10H12N5O10P2 + Glutaredoxin (reduced) -> DADP C10H12N5O9P2 + Glutaredoxin (oxidized) + H2O  (cytosol)

68. Ribonucleoside-diphosphate reductase (GDP), EC 1.17.4.1
   GDP C10H12N5O11P2 + Reduced thioredoxin -> DGDP C10H12N5O10P2 + H2O + Oxidized thioredoxin  (cytosol)

69. Deoxyguanylate kinase (dGMP:ATP), EC 2.7.4.12, 2.7.4.13, 2.7.4.8
   ATP C10H12N5O13P3 + DGMP C10H12N5O7P <-> ADP C10H12N5O10P2 + DGDP C10H12N5O10P2  (cytosol)
   Rhea http://identifiers.org/rhea/12700

70. Nucleoside-diphosphate kinase (ATP:dGDP), EC 2.7.4.6
   ATP C10H12N5O13P3 + DGDP C10H12N5O10P2 -> ADP C10H12N5O10P2 + DGTP C10H12N5O13P3  (cytosol)
   Rhea http://identifiers.org/rhea/27691

71. Nucleoside triphosphate pyrophosphorylase (dgtp), EC 3.6.1.-, 3.6.1.19, 3.6.1.9
   DGTP C10H12N5O13P3 + H2O -> DGMP C10H12N5O7P + H+ + Diphosphate  (cytosol)
   Rhea http://identifiers.org/rhea/28365

72. 5'-nucleotidase (dGMP), EC 3.1.3.5, 3.1.3.89
   DGMP C10H12N5O7P + H2O -> Deoxyguanosine + Phosphate  (cytosol)
   Rhea http://identifiers.org/rhea/29379

73. Nucleoside triphosphate tripolyhydrolase, EC 3.1.5.1
   DGTP C10H12N5O13P3 + H2O -> Deoxyguanosine + Inorganic triphosphate  (cytosol)
   Rhea http://identifiers.org/rhea/15195

74. Ribonucleoside-diphosphate reductase (GDP) (glutaredoxin)
   GDP C10H12N5O11P2 + Glutaredoxin (reduced) -> DGDP C10H12N5O10P2 + Glutaredoxin (oxidized) + H2O  (cytosol)

75. Ribonucleoside triphosphate reductase  ATP, EC 1.17.4.2
   ATP C10H12N5O13P3 + Reduced thioredoxin -> DATP C10H12N5O12P3 + H2O + Oxidized thioredoxin  (cytosol)

76. Ribonucleoside triphosphate reductase  GTP, EC 1.17.4.2
   GTP C10H12N5O14P3 + Reduced thioredoxin -> DGTP C10H12N5O13P3 + H2O + Oxidized thioredoxin  (cytosol)

77. Cytidine deaminase, EC 3.5.4.5
   Cytidine + H2O + H+ -> Ammonium + Uridine  (cytosol)
   Rhea http://identifiers.org/rhea/16072

78. Cytidine kinase (GTP), EC 2.7.1.213, 2.7.1.48
   Cytidine + GTP C10H12N5O14P3 -> CMP C9H12N3O8P + GDP C10H12N5O11P2 + H+  (cytosol)
   Rhea http://identifiers.org/rhea/28165

79. Cytidylate kinase (CMP), EC 2.7.4.14, 2.7.4.25
   ATP C10H12N5O13P3 + CMP C9H12N3O8P <-> ADP C10H12N5O10P2 + CDP C9H12N3O11P2  (cytosol)
   Rhea http://identifiers.org/rhea/11603

80. Nucleoside-diphosphate kinase (ATP:CDP), EC 2.7.4.6
   ATP C10H12N5O13P3 + CDP C9H12N3O11P2 -> ADP C10H12N5O10P2 + CTP C9H12N3O14P3  (cytosol)
   Rhea http://identifiers.org/rhea/25240

81. Nucleoside-triphosphatase (CTP), EC 3.6.1.15, 3.6.1.5
   CTP C9H12N3O14P3 + H2O -> CDP C9H12N3O11P2 + H+ + Phosphate  (cytosol)
   Rhea http://identifiers.org/rhea/29387

82. Ribonucleoside-diphosphate reductase (CDP), EC 1.17.4.1
   CDP C9H12N3O11P2 + Reduced thioredoxin -> DCDP C9H12N3O10P2 + H2O + Oxidized thioredoxin  (cytosol)

83. Cytidylate kinase (dCMP), EC 2.7.4.13, 2.7.4.14, 2.7.4.25
   ATP C10H12N5O13P3 + DCMP C9H12N3O7P <-> ADP C10H12N5O10P2 + DCDP C9H12N3O10P2  (cytosol)
   Rhea http://identifiers.org/rhea/25097

84. Nucleoside-diphosphate kinase (ATP:dCDP), EC 2.7.4.6
   ATP C10H12N5O13P3 + DCDP C9H12N3O10P2 -> ADP C10H12N5O10P2 + DCTP C9H12N3O13P3  (cytosol)
   Rhea http://identifiers.org/rhea/27680

85. DCTP deaminase, EC 3.5.4.13
   DCTP C9H12N3O13P3 + H2O + H+ -> DUTP C9H11N2O14P3 + Ammonium  (cytosol)
   Rhea http://identifiers.org/rhea/22683

86. Nucleoside triphosphate pyrophosphorylase (dctp), EC 3.6.1.12, 3.6.1.65, 3.6.1.9
   DCTP C9H12N3O13P3 + H2O -> DCMP C9H12N3O7P + H+ + Diphosphate  (cytosol)
   Rhea http://identifiers.org/rhea/22639

87. 5'-nucleotidase (dCMP), EC 3.1.3.5, 3.1.3.89
   DCMP C9H12N3O7P + H2O -> Deoxycytidine + Phosphate  (cytosol)
   Rhea http://identifiers.org/rhea/29366

88. Deoxycytidine deaminase, EC 3.5.4.5
   Deoxycytidine + H2O + H+ -> Deoxyuridine + Ammonium  (cytosol)
   Rhea http://identifiers.org/rhea/13436

89. Ribonucleoside-diphosphate reductase (CDP) (glutaredoxin)
   CDP C9H12N3O11P2 + Glutaredoxin (reduced) -> DCDP C9H12N3O10P2 + Glutaredoxin (oxidized) + H2O  (cytosol)

90. Nucleoside triphosphate pyrophosphorylase (ctp), EC 3.6.1.65, 3.6.1.8, 3.6.1.9
   CTP C9H12N3O14P3 + H2O -> CMP C9H12N3O8P + H+ + Diphosphate  (cytosol)
   Rhea http://identifiers.org/rhea/27762

91. 5'-nucleotidase (CMP), EC 3.1.3.5, 3.1.3.91
   CMP C9H12N3O8P + H2O -> Cytidine + Phosphate  (cytosol)
   Rhea http://identifiers.org/rhea/29369

92. Ribonucleoside triphosphate reductase  CTP, EC 1.17.4.2
   CTP C9H12N3O14P3 + Reduced thioredoxin -> DCTP C9H12N3O13P3 + H2O + Oxidized thioredoxin  (cytosol)